Glycolysis / Gluconeogenesis in an organism or community that the file does not name
Subsystem of JX_bin_9_pep (JianfengLiu1/Biohydrogen_GEMs_iMeta), a genome-scale metabolic model of an organism or community that the file does not name. It holds 21 reactions and 22 genes.
The model file names no subsystems; reactions are grouped by the subsystem or pathway that their identifiers have in BiGG, VMH, KEGG or MetaCyc, so a group may be only a fragment of its pathway.

1. Glucose 6 phosphate isomerase, EC 5.3.1.9
   Beta D glucose 6 phosphate <-> D-Fructose 6-phosphate  (cytosol)
   Genes: JX_bin_9_GM000034

2. Phosphofructokinase, EC 2.7.1.11
   ATP + D-Fructose 6-phosphate -> ADP + D-Fructose 1,6-bisphosphate + H+  (cytosol)
   Genes: JX_bin_9_GM000528 or JX_bin_9_GM000830

3. Fructose-bisphosphate aldolase, EC 4.1.2.13
   D-Fructose 1,6-bisphosphate <-> Dihydroxyacetone phosphate + Glyceraldehyde 3-phosphate  (cytosol)
   Genes: JX_bin_9_GM001258

4. Triose-phosphate isomerase, EC 5.3.1.1
   Dihydroxyacetone phosphate <-> Glyceraldehyde 3-phosphate  (cytosol)
   Genes: JX_bin_9_GM000237 or JX_bin_9_GM000878

5. Glyceraldehyde-3-phosphate dehydrogenase, EC 1.2.1.12, 1.2.1.59
   Glyceraldehyde 3-phosphate + Nicotinamide adenine dinucleotide + Phosphate <-> 3-Phospho-D-glyceroyl phosphate + H+ + Nicotinamide adenine dinucleotide - reduced  (cytosol)
   Genes: JX_bin_9_GM000063

6. Phosphoglycerate kinase, EC 2.7.2.3
   3-Phospho-D-glycerate + ATP <-> 3-Phospho-D-glyceroyl phosphate + ADP  (cytosol)
   Genes: JX_bin_9_GM000237

7. Fructose-bisphosphatase, EC 3.1.3.11
   D-Fructose 1,6-bisphosphate + H2O -> D-Fructose 6-phosphate + Phosphate  (cytosol)
   Genes: JX_bin_9_GM000343

8. Glucose-6-phosphate isomerase, EC 5.3.1.9
   D-Glucose 6-phosphate <-> D-Fructose 6-phosphate  (cytosol)
   Genes: JX_bin_9_GM000034

9. Glucose-6-phosphateisomerase,glycosome
   Alpha-D-glucose 6 phosphate <-> D-Fructose 6-phosphate  (cytosol)
   Genes: JX_bin_9_GM000034

10. Aldose 1-epimerase (glucose)
   D-Glucose (glc__bD_c) <-> D-Glucose (glc__D_c)  (cytosol)
   Genes: JX_bin_9_GM001189

11. Hexokinase (D-glucose:ATP), EC 2.7.1.1, 2.7.1.2
   ATP + D-Glucose -> ADP + D-Glucose 6-phosphate + H+  (cytosol)
   Genes: JX_bin_9_GM001178

12. Glycine-cleavage complex, EC 1.8.1.4
   Dihydrolipolprotein H2S2X + Nicotinamide adenine dinucleotide -> H+ + Lipoylprotein S2X + Nicotinamide adenine dinucleotide - reduced  (cytosol)
   Genes: JX_bin_9_GM000838 or (JX_bin_9_GM000835 and JX_bin_9_GM000836 and JX_bin_9_GM000837)

13. L-lactate dehydrogenase, EC 1.1.1.27
   L-Lactate + Nicotinamide adenine dinucleotide <-> H+ + Nicotinamide adenine dinucleotide - reduced + Pyruvate  (cytosol)
   Genes: JX_bin_9_GM001403

14. Pyruvate dehydrogenase, EC 1.2.1.51, 1.2.4.1, 1.8.1.4, 2.3.1.12
   Coenzyme A + Nicotinamide adenine dinucleotide + Pyruvate -> Acetyl-CoA + CO2 + Nicotinamide adenine dinucleotide - reduced  (cytosol)
   Genes: JX_bin_9_GM000838

15. Pyruvate-ferredoxin oxidoreductase, EC 1.2.7.1, 1.2.7.11
   Coenzyme A + 2 Oxidized ferredoxin + Pyruvate -> Acetyl-CoA + CO2 + 2 Reduced ferredoxin + H+  (cytosol)
   Genes: JX_bin_9_GM000800 and JX_bin_9_GM000929

16. Phosphoglucomutase, EC 5.4.2.2, 5.4.2.5
   D-Glucose 1-phosphate <-> Alpha-D-glucose 6 phosphate  (cytosol)
   Genes: JX_bin_9_GM000810

17. Phosphoglycerate mutase, EC 5.4.2.1, 5.4.2.11, 5.4.2.12
   D-Glycerate 2-phosphate <-> 3-Phospho-D-glycerate  (cytosol)
   Genes: JX_bin_9_GM000715 or JX_bin_9_GM001201

18. Enolase, EC 4.2.1.11
   D-Glycerate 2-phosphate <-> H2O + Phosphoenolpyruvate  (cytosol)

19. Pyruvate kinase, EC 2.7.1.40
   ADP + H+ + Phosphoenolpyruvate -> ATP + Pyruvate  (cytosol)
   Genes: JX_bin_9_GM000416

20. 1,4-alpha-glucan branching enzyme (glycogen -> bglycogen), EC 2.4.1.18
   Glycogen C6H10O5 -> Branching glycogen  (cytosol)
   Genes: JX_bin_9_GM000452

21. Glycogen debranching enzyme (bglycogen -> glycogen), EC 2.4.1.18
   Branching glycogen -> Glycogen C6H10O5  (cytosol)

Genes: JX_bin_9_GM001258, JX_bin_9_GM000343, JX_bin_9_GM000034, JX_bin_9_GM001189, JX_bin_9_GM000063, JX_bin_9_GM000838, JX_bin_9_GM000835, JX_bin_9_GM000836, JX_bin_9_GM000837, JX_bin_9_GM000452, JX_bin_9_GM001178, JX_bin_9_GM001403, JX_bin_9_GM000528, JX_bin_9_GM000830, JX_bin_9_GM000810, JX_bin_9_GM000237, JX_bin_9_GM000715, JX_bin_9_GM001201, JX_bin_9_GM000800, JX_bin_9_GM000929, JX_bin_9_GM000416, JX_bin_9_GM000878